One subsystem of Listeria_monocytogenes_J0161_SEED_model (yw595/SEED), a genome-scale metabolic model of Listeria monocytogenes J0161: 14 reactions and 12 genes.

reaction | equation | compartment | EC | gene rule | PMID
3-Isopropylmalate:NAD+ oxidoreductase | NAD + 3-Isopropylmalate ⇌ NADH + H+ + 2-isopropyl-3-oxosuccinate | cytosol | 1.1.1.85 | peg.197 | -
(R)-2,3-Dihydroxy-3-methylpentanoate:NADP+ oxidoreductase | NADP + 2,3-Dihydroxy-3-methylvalerate ⇌ NADPH + H+ + (R)-3-Hydroxy-3-methyl-2-oxopentanoate | cytosol | 1.1.1.86 | peg.195 | -
(S)-2-Aceto-2-hydroxybutanoate:NADP+ oxidoreductase (isomerizing) | 2-Aceto-2-hydroxybutanoate ⇌ (R)-3-Hydroxy-3-methyl-2-oxopentanoate | cytosol | 1.1.1.86 | peg.195 | -
2-Acetolactate methylmutase | ALCTT ⇌ 2-Oxo-3-hydroxyisovalerate | cytosol | 5.4.99.3 | peg.195 | -
(R)-2,3-Dihydroxy-3-methylbutanoate:NADP+ oxidoreductase | NADP + 2,3-Dihydroxy-isovalerate ⇌ NADPH + H+ + 2-Oxo-3-hydroxyisovalerate | cytosol | 1.1.1.86 | peg.195 | -
L-threonine ammonia-lyase | L-Threonine → NH3 + 2-Oxobutyrate | cytosol | 4.3.1.19 | peg.200 | -
(S)-2-Aceto-2-hydroxybutanoate pyruvate-lyase (carboxylating) | 2-Oxobutyrate + 2-Hydroxyethyl-ThPP ⇌ TPP + 2-Aceto-2-hydroxybutanoate | cytosol | 2.2.1.6 | peg.193 and peg.194 | -
pyruvate:thiamin diphosphate acetaldehydetransferase | Pyruvate + TPP + H+ → CO2 + 2-Hydroxyethyl-ThPP | cytosol | 1.2.4.1 | (peg.193 and peg.194) or (peg.216) or (peg.2513 and peg.2514) | -
2-Acetolactate pyruvate-lyase (carboxylating) | TPP + ALCTT ⇌ Pyruvate + 2-Hydroxyethyl-ThPP | cytosol | 2.2.1.6 | (peg.193 and peg.194) or (peg.216) | -
3-Isopropylmalate hydro-lyase | 3-Isopropylmalate ⇌ H2O + 2-Isopropylmaleate | cytosol | 4.2.1.33 | peg.198 and peg.199 | -
2-Isopropylmalate hydro-lyase | 2-Isopropylmalate ⇌ H2O + 2-Isopropylmaleate | cytosol | 4.2.1.33 | (peg.198) or (peg.199) | -
2,3-Dihydroxy-3-methylbutanoate hydro-lyase | 2,3-Dihydroxy-isovalerate → H2O + 3-Methyl-2-oxobutanoate | cytosol | 4.2.1.9 | peg.192 | -
3-Carboxy-3-hydroxy-4-methylpentanoate 3-methyl-2-oxobutanoate-lyase | H2O + Acetyl-CoA + 3-Methyl-2-oxobutanoate → CoA + H+ + 2-Isopropylmalate | cytosol | 4.1.3.12 | peg.196 | -
(R)-2,3-Dihydroxy-3-methylpentanoate hydro-lyase | 2,3-Dihydroxy-3-methylvalerate → H2O + 3MOP | cytosol | 4.2.1.9 | peg.192 | -

Subsystem: Branched-Chain Amino Acid Biosynthesis